Pathway: Lysine biosynthesis - Listeria monocytogenes 10403S (serotype 1/2a)
KEGG pathway lmt00300
Organism: Listeria monocytogenes 10403S (serotype 1/2a) (Prokaryotes > Bacteria > Bacilli > Listeria)
Genes are placed on KEGG's reference pathway by orthology. The organism may not use every step.
Class: Metabolism > Amino acid metabolism

Lysine biosynthesis, acetyl-DAP pathway, aspartate => lysine (module M00525, complete in this genome)
Step 1: L-Aspartate => 4-Phospho-L-aspartate. ATP + L-Aspartate <=> ADP + 4-Phospho-L-aspartate (R00480, EC 2.7.2.4). Catalysed by aspartate kinase: LMRG_00681, LMRG_02719, LMRG_00888.
Step 2: 4-Phospho-L-aspartate => L-Aspartate 4-semialdehyde. L-Aspartate 4-semialdehyde + Orthophosphate + NADP+ <=> 4-Phospho-L-aspartate + NADPH + H+ (R02291, EC 1.2.1.11). Catalysed by aspartate-semialdehyde dehydrogenase: LMRG_00889.
Step 3: L-Aspartate 4-semialdehyde => (2S,4S)-4-Hydroxy-2,3,4,5-tetrahydrodipicolinate. L-Aspartate 4-semialdehyde + Pyruvate <=> (2S,4S)-4-Hydroxy-2,3,4,5-tetrahydrodipicolinate + H2O (R10147, EC 4.3.3.7). Catalysed by 4-hydroxy-tetrahydrodipicolinate synthase: LMRG_00887.
Step 4: (2S,4S)-4-Hydroxy-2,3,4,5-tetrahydrodipicolinate => 2,3,4,5-Tetrahydrodipicolinate. 2,3,4,5-Tetrahydrodipicolinate + NAD+ + H2O <=> (2S,4S)-4-Hydroxy-2,3,4,5-tetrahydrodipicolinate + NADH + H+ (R04198, EC 1.17.1.8). Catalysed by 4-hydroxy-tetrahydrodipicolinate reductase: LMRG_01054. Alternatively: 2,3,4,5-Tetrahydrodipicolinate + NADP+ + H2O <=> (2S,4S)-4-Hydroxy-2,3,4,5-tetrahydrodipicolinate + NADPH + H+ (R04199, EC 1.17.1.8). Catalysed by 4-hydroxy-tetrahydrodipicolinate reductase: LMRG_01054.
Step 5: 2,3,4,5-Tetrahydrodipicolinate => N-Acetyl-L-2-amino-6-oxopimelate. 2,3,4,5-Tetrahydrodipicolinate + Acetyl-CoA + H2O <=> N-Acetyl-L-2-amino-6-oxopimelate + CoA (R04364, EC 2.3.1.89). Catalysed by tetrahydrodipicolinate N-acetyltransferase: LMRG_02111.
Step 6: N-Acetyl-L-2-amino-6-oxopimelate => N6-Acetyl-LL-2,6-diaminoheptanedioate. N6-Acetyl-LL-2,6-diaminoheptanedioate + 2-Oxoglutarate <=> N-Acetyl-L-2-amino-6-oxopimelate + L-Glutamate (R04467, EC 2.6.1.-). Catalysed by aminotransferase: LMRG_02106.
Step 7: N6-Acetyl-LL-2,6-diaminoheptanedioate <=> LL-2,6-Diaminoheptanedioate. N6-Acetyl-LL-2,6-diaminoheptanedioate + H2O <=> Acetate + LL-2,6-Diaminoheptanedioate (R02733, EC 3.5.1.47). Catalysed by N-acetyldiaminopimelate deacetylase: LMRG_02112.
Step 8: LL-2,6-Diaminoheptanedioate <=> meso-2,6-Diaminoheptanedioate (R02735, EC 5.1.1.7). Catalysed by diaminopimelate epimerase: LMRG_01167.
Step 9: meso-2,6-Diaminoheptanedioate => L-Lysine. meso-2,6-Diaminoheptanedioate <=> L-Lysine + CO2 (R00451, EC 4.1.1.20). Catalysed by diaminopimelate decarboxylase: LMRG_01099.

Lysine biosynthesis, succinyl-DAP pathway, aspartate => lysine (module M00016, partly present)
Step 1: L-Aspartate => 4-Phospho-L-aspartate. Reaction R00480 (LMRG_00681, LMRG_02719, LMRG_00888), as in step 1 of module M00525.
Step 2: 4-Phospho-L-aspartate => L-Aspartate 4-semialdehyde. Reaction R02291 (LMRG_00889), as in step 2 of module M00525.
Step 3: L-Aspartate 4-semialdehyde => (2S,4S)-4-Hydroxy-2,3,4,5-tetrahydrodipicolinate. Reaction R10147 (LMRG_00887), as in step 3 of module M00525.
Step 4: (2S,4S)-4-Hydroxy-2,3,4,5-tetrahydrodipicolinate => 2,3,4,5-Tetrahydrodipicolinate. Reaction R04198 (LMRG_01054), as in step 4 of module M00525. Alternatively: Reaction R04199 (LMRG_01054), as in step 4 of module M00525.
Step 5: 2,3,4,5-Tetrahydrodipicolinate => N-Succinyl-2-L-amino-6-oxoheptanedioate. Reaction R04365. No gene is listed for this step.
Step 6: N-Succinyl-2-L-amino-6-oxoheptanedioate <=> N-Succinyl-LL-2,6-diaminoheptanedioate. N-Succinyl-LL-2,6-diaminoheptanedioate + 2-Oxoglutarate <=> N-Succinyl-2-L-amino-6-oxoheptanedioate + L-Glutamate (R04475, EC 2.6.1.17). Catalysed by acetylornithine/N-succinyldiaminopimelate aminotransferase: LMRG_01379.
Step 7: N-Succinyl-LL-2,6-diaminoheptanedioate => LL-2,6-Diaminoheptanedioate. N-Succinyl-LL-2,6-diaminoheptanedioate + H2O <=> Succinate + LL-2,6-Diaminoheptanedioate (R02734, EC 3.5.1.18). Catalysed by succinyl-diaminopimelate desuccinylase: LMRG_01346, LMRG_02611.
Step 8: LL-2,6-Diaminoheptanedioate <=> meso-2,6-Diaminoheptanedioate. Reaction R02735 (LMRG_01167), as in step 8 of module M00525.
Step 9: meso-2,6-Diaminoheptanedioate => L-Lysine. Reaction R00451 (LMRG_01099), as in step 9 of module M00525.

Further reactions
  meso-2,6-Diaminoheptanedioate => UDP-N-acetylmuramoyl-L-alanyl-gamma-D-glutamyl-meso-2,6-diaminopimelate. ATP + UDP-N-acetylmuramoyl-L-alanyl-D-glutamate + meso-2,6-Diaminoheptanedioate <=> ADP + Orthophosphate + UDP-N-acetylmuramoyl-L-alanyl-gamma-D-glutamyl-meso-2,6-diaminopimelate (R02788, EC 6.3.2.13). Catalysed by UDP-N-acetylmuramoyl-L-alanyl-D-glutamate--2,6-diaminopimelate ligase: LMRG_01187.
  UDP-N-acetylmuramoyl-L-alanyl-gamma-D-glutamyl-meso-2,6-diaminopimelate => UDP-N-acetylmuramoyl-L-alanyl-D-glutamyl-6-carboxy-L-lysyl-D-alanyl-D-alanine. ATP + UDP-N-acetylmuramoyl-L-alanyl-gamma-D-glutamyl-meso-2,6-diaminopimelate + D-Alanyl-D-alanine <=> ADP + Orthophosphate + UDP-N-acetylmuramoyl-L-alanyl-D-glutamyl-6-carboxy-L-lysyl-D-alanyl-D-alanine (R04617, EC 6.3.2.10). Catalysed by UDP-N-acetylmuramoyl-tripeptide--D-alanyl-D-alanine ligase: LMRG_02279.
  L-Homoserine <=> L-Aspartate 4-semialdehyde. L-Homoserine + NAD+ <=> L-Aspartate 4-semialdehyde + NADH + H+ (R01773, EC 1.1.1.3). Catalysed by homoserine dehydrogenase: LMRG_01700.
  L-Homoserine <=> L-Aspartate 4-semialdehyde. L-Homoserine + NADP+ <=> L-Aspartate 4-semialdehyde + NADPH + H+ (R01775, EC 1.1.1.3). Catalysed by homoserine dehydrogenase: LMRG_01700.

Modules complete in this genome
  Lysine biosynthesis, acetyl-DAP pathway, aspartate => lysine (M00525)
